One subsystem of SRR9206507.asm1 (Gibbons-Lab/2021_microbiome_course_data), a genome-scale metabolic model of an organism or community that the file does not name: 5 reactions and 4 genes.
The model file names no subsystems; reactions are grouped by the subsystem or pathway that their identifiers have in BiGG, VMH, KEGG or MetaCyc, so a group may be only a fragment of its pathway.

reaction | equation | compartment | EC | gene rule | PMID
Galactose-6-phosphate isomerase | D-Galactose 6-phosphate <=> D-Tagatose 6-phosphate | cytosol | - | - | -
CT6PT | CTP + D-Tagatose 6-phosphate => CDP + H+ + D-Tagatose 1,6-biphosphate | cytosol | - | k141_31_128 | -
UT6PT | D-Tagatose 6-phosphate + UTP => H+ + D-Tagatose 1,6-biphosphate + UDP | cytosol | - | k141_31_128 | -
Aldose 1-epimerase (galactose) | Beta D-Galactose => D-Galactose | cytosol | 5.1.3.3 | k141_13_26 or k141_36_71 | -
Raffinose galactohydrolase | H2O + Raffinose => D-Galactose + Sucrose | cytosol | 3.2.1.22 | k141_64_152 | -

Genes: k141_31_128, k141_13_26, k141_36_71, k141_64_152

Subsystem: Galactose metabolism